1540.0 (lanl/friendlyNets): Glycerophospholipid metabolism
Organism: Metaclostridioides mangenotii
6 reactions and 5 genes.
The model file names no subsystems; reactions are grouped by the subsystem or pathway that their identifiers have in BiGG, VMH, KEGG or MetaCyc, so a group may be only a fragment of its pathway.

- Glycerophosphocholine + H2O => Choline + H+ + Glycerol-3-phosphate in the cytosol. sn-Glycero-3-phosphocholine glycerophosphohydrolase (EC 3.1.4.2, 3.1.4.46), encoded by WP_257431434.1.
- NADP + Glycerol-3-phosphate <=> NADPH + H+ + Glycerone-phosphate in the cytosol. sn-Glycerol-3-phosphate:NADP+ 2-oxidoreductase (EC 1.1.1.94), encoded by WP_216466132.1.
- NAD + Glycerol-3-phosphate <=> NADH + H+ + Glycerone-phosphate in the cytosol. sn-Glycerol-3-phosphate:NAD+ 2-oxidoreductase (EC 1.1.1.8, 1.1.1.94), encoded by WP_216466132.1.
- CMP + 2 H+ + Glycerol-3-phosphate => H2O + CDPglycerol in the cytosol. CDPglycerol phosphoglycerohydrolase (EC 3.6.1.16), no gene assigned.
- Glycerophosphoethanolamine + H2O => H+ + Glycerol-3-phosphate + Aminoethanol in the cytosol. sn-Glycero-3-phosphoethanolamine glycerophosphohydrolase (EC 3.1.4.2, 3.1.4.46), encoded by WP_257431434.1.
- Aminoethanol => Acetaldehyde + NH3 in the cytosol. ethanolamine ammonia-lyase (acetaldehyde-forming) (EC 4.3.1.7), encoded by WP_216467716.1 or WP_257432068.1 or WP_216467714.1.